Peptide metabolism in Streptococcus agalactiae GB00924
Subsystem of AGORA2 Streptococcus agalactiae GB00924, a genome-scale metabolic model of Streptococcus agalactiae GB00924, version 2.01. It holds 18 reactions and 3 genes.

1. Hydrolysis of L-alanyl-L-aspartate, EC 3.4.11.23
   L-alanyl-L-aspartate + H2O <-> L-alanine + L-aspartate  (cytosol)
   Genes: (SAG0361_RS115585 or QOR44_RS04050 [WP_000631567.1]) or SAG0361_RS112945

2. Hydrolysis of L-alanyl-L-glutamine, EC 3.4.11.23
   L-alanyl-L-glutamine + H2O <-> L-alanine + L-glutamine  (cytosol)
   Genes: (SAG0361_RS115585 or QOR44_RS04050 [WP_000631567.1]) or SAG0361_RS112945

3. Hydrolysis of L-alanyl-L-glutamate, EC 3.4.11.23
   L-alanyl-L-glutamate + H2O <-> L-alanine + L-glutamate  (cytosol)
   Genes: (SAG0361_RS115585 or QOR44_RS04050 [WP_000631567.1]) or SAG0361_RS112945

4. Hydrolysis of L-alanylglycine, EC 3.4.11.23
   L-alanylglycine + H2O <-> L-alanine + Glycine  (cytosol)
   Genes: (SAG0361_RS115585 or QOR44_RS04050 [WP_000631567.1]) or SAG0361_RS112945

5. Hydrolysis of L-alanyl-L-histidine, EC 3.4.11.23
   L-alanyl-L-histidine + H2O <-> L-alanine + L-histidine  (cytosol)
   Genes: (SAG0361_RS115585 or QOR44_RS04050 [WP_000631567.1]) or SAG0361_RS112945

6. Hydrolysis of L-alanyl-L-leucine, EC 3.4.11.23
   L-alanyl-L-leucine + H2O <-> L-alanine + L-leucine  (cytosol)
   Genes: (SAG0361_RS115585 or QOR44_RS04050 [WP_000631567.1]) or SAG0361_RS112945

7. Hydrolysis of L-alanyl-L-threonine, EC 3.4.11.23
   L-alanyl-L-threonine + H2O <-> L-alanine + L-threonine  (cytosol)
   Genes: (QOR44_RS04050 [WP_000631567.1] or SAG0361_RS115585) or SAG0361_RS112945

8. Hydrolysis of L-methionyl-L-alanine, EC 3.4.11.23
   H2O + L-methionyl-L-alanine <-> L-alanine + L-methionine  (cytosol)
   Genes: (SAG0361_RS115585 or QOR44_RS04050 [WP_000631567.1]) or SAG0361_RS112945

9. Hydrolysis of Glycyl-L-methionine, EC 3.4.11.23
   Glycyl-L-methionine + H2O <-> Glycine + L-methionine  (cytosol)
   Genes: (QOR44_RS04050 [WP_000631567.1] or SAG0361_RS115585) or SAG0361_RS112945

10. Hydrolysis of Glycyl-L-asparagine, EC 3.4.11.23
   Glycyl-L-asparagine + H2O <-> L-asparagine + Glycine  (cytosol)
   Genes: (QOR44_RS04050 [WP_000631567.1] or SAG0361_RS115585) or SAG0361_RS112945

11. Hydrolysis of Glycyl-L-aspartate, EC 3.4.11.23
   Glycyl-L-aspartate + H2O <-> L-aspartate + Glycine  (cytosol)
   Genes: (QOR44_RS04050 [WP_000631567.1] or SAG0361_RS115585) or SAG0361_RS112945

12. Hydrolysis of Glycyl-L-glutamine, EC 3.4.11.23
   Glycyl-L-glutamine + H2O <-> L-glutamine + Glycine  (cytosol)
   Genes: (QOR44_RS04050 [WP_000631567.1] or SAG0361_RS115585) or SAG0361_RS112945

13. Hydrolysis of Glycyl-L-glutamate, EC 3.4.11.23
   Glycyl-L-glutamate + H2O <-> L-glutamate + Glycine  (cytosol)
   Genes: (SAG0361_RS115585 or QOR44_RS04050 [WP_000631567.1]) or SAG0361_RS112945

14. Hydrolysis of Glycylleucine, EC 3.4.11.2
   Glycylleucine + H2O <-> Glycine + L-leucine  (cytosol)
   Genes: (SAG0361_RS115585 or QOR44_RS04050 [WP_000631567.1]) or SAG0361_RS112945

15. Hydrolysis of Glycylphenylalanine, EC 3.4.11.2
   Glycylphenylalanine + H2O <-> Glycine + L-phenylalanine  (cytosol)
   Genes: (SAG0361_RS115585 or QOR44_RS04050 [WP_000631567.1]) or SAG0361_RS112945

16. Hydrolysis of Prolylglycine, EC 3.4.13.18
   Glycylproline + H2O <-> Glycine + L-proline  (cytosol)
   Genes: (QOR44_RS04050 [WP_000631567.1] or SAG0361_RS115585) or SAG0361_RS112945

17. Hydrolysis of Glycyl-L-tyrosine, EC 3.4.11.23
   Glycyl-L-tyrosine + H2O <-> Glycine + L-tyrosine  (cytosol)
   Genes: (QOR44_RS04050 [WP_000631567.1] or SAG0361_RS115585) or SAG0361_RS112945

18. Gly-Cys aminopeptidase
   Gly-Cys + H2O -> L-cysteine + Glycine  (cytosol)
   Genes: (QOR44_RS04050 [WP_000631567.1] or SAG0361_RS115585) or SAG0361_RS112945

Genes: SAG0361_RS115585, QOR44_RS04050, SAG0361_RS112945